One subsystem of 1262924.0 (lanl/friendlyNets), a genome-scale metabolic model of Prevotella sp. CAG:279: 5 reactions and 5 genes.
The model file names no subsystems; reactions are grouped by the subsystem or pathway that their identifiers have in BiGG, VMH, KEGG or MetaCyc, so a group may be only a fragment of its pathway.

reaction | equation | compartment | EC | gene rule | PMID
pyridoxine 5'-phosphate synthase | 1-deoxy-D-xylulose5-phosphate + 3-Amino-2-oxopropyl phosphate → Phosphate + Pyridoxine phosphate + 2 H2O + H+ | cytosol | 2.6.99.2 | CDE41588.1 | -
NAD-dependent threonine 4-phosphate dehydrogenase | 4-(Phosphonooxy)-threonine + NAD ⇌ 2-Amino-3-oxo-4-phosphonooxybutyrate + NADH + H+ | cytosol | 1.1.1.262 | CDE40929.1 | -
4-phospho-D-erythronate:NAD+ 2-oxidoreductase | 4-Phosphoerythronate + NAD ⇌ 2-Oxo-3-hydroxy-4-phosphobutanoate + NADH + H+ | cytosol | 1.1.1.290 | CDE40565.1 | -
O-Phospho-4-hydroxy-L-threonine:2-oxoglutarate aminotransferase | 2-Oxoglutarate + 4-(Phosphonooxy)-threonine ⇌ L-Glutamate + 2-Oxo-3-hydroxy-4-phosphobutanoate | cytosol | 2.6.1.52 | CDE40182.1 | -
O-Phospho-4-hydroxy-L-threonine phospho-lyase (adding water) | H2O + 4-(Phosphonooxy)-threonine → 4-Hydroxy-L-threonine + Phosphate | cytosol | 4.2.3.1 | CDE40293.1 | -

Genes: CDE41588.1, CDE40929.1, CDE40565.1, CDE40293.1, CDE40182.1

Subsystem: Vitamin B6 metabolism